Lysine degradation in Salmonella enterica subsp. enterica serovar Typhimurium str. LT2
Subsystem of KBase model GCF_000006945.2, a genome-scale metabolic model of Salmonella enterica subsp. enterica serovar Typhimurium str. LT2. It holds 4 reactions and 4 genes.
The model file names no subsystems; reactions are grouped by the subsystem or pathway that their identifiers have in BiGG, VMH, KEGG or MetaCyc, so a group may be only a fragment of its pathway.

- L-Lysine + H+ -> CO2 + Cadaverine in the cytosol. L-lysine carboxy-lyase (cadaverine-forming) (EC 4.1.1.18), encoded by cadA or ldcC. KEGG R00462.
- 2-Oxo-6-aminocaproate -> H2O + H+ + delta1-Piperideine-2-carboxylate in the cytosol. 6-Amino-2-oxohexanoate cyclation, no gene assigned. KEGG R04175.
- L-Lysine <-> L-beta-Lysine in the cytosol. L-Lysine 2,3-aminomutase (EC 5.4.3.2), encoded by yjeK. KEGG R00461.
- NADH + H+ + Crotonyl-CoA -> NAD + Butyryl-CoA in the cytosol. Butanoyl-CoA:(acceptor) 2,3-oxidoreductase (EC 1.3.1.44, 1.3.8.1), encoded by yafH. KEGG R01171.

Genes: cadA, ldcC, yjeK, yafH